One subsystem of Path2Models BMID000000141175, a genome-scale metabolic model of Listeria seeligeri serovar 1/2b (strain ATCC 35967 / DSM 20751 / CIP 100100 / SLCC 3954): 1 reaction and 3 genes.
The model assigns no subsystems; reactions are grouped by the KEGG pathway of their KEGG reaction, so a group may be only a fragment of its pathway. Arrows are two-way because the pipeline did not curate directions.

- 2 H(+) + NADH(2-) + flavin mononucleotide <=> FMNH2 + NAD(+) in the intracellular. FMNH2:NAD+ oxidoreductase (EC 1.5.1.-, 1.5.1.29, 1.5.1.39, 1.5.1.41, 1.5.1.42), encoded by LSE_RS04300 or MetaCyc_GI10_420_MONOMER or MetaCyc_GI10_2448_MONOMER.

Genes: LSE_RS04300, MetaCyc_GI10_420_MONOMER, MetaCyc_GI10_2448_MONOMER

Subsystem: Biosynthesis of type II polyketide products